GCF_001423055 (apachecolab/GEM-Generation-Pipeline): Exchange and demand reactions
Organism: an organism or community that the file does not name
7 reactions.

Boundary reactions, extracellular space, both ways: Trans 4 Hydroxy L proline; Arbutin 6-phosphate.
Boundary reactions, cytosol, leaves the system: 5'-deoxyribose; 2-Octaprenyl-6-hydroxyphenol; Heme O C49H56FeN4O5; Lipoate (protein bound); Siroheme.